One subsystem of H. lacustris strain haep (asaldivar93/haematococcus_lacustris), a genome-scale metabolic model of an organism or community that the file does not name: 3 reactions and 3 genes.

- ADP [mitochondrion] + 3 H+ [cytoplasm] + Phosphate [mitochondrion] => ATP [mitochondrion] + 2 H+ [mitochondrion] + H2O [mitochondrion]. F0F1-ATP synthase Complex V, encoded by KAL6747926.1.
- 4 Ferrocytochrome c [mitochondrion] + 8 H+ [mitochondrion] + O2 [mitochondrion] => 4 Ferricytochrome c [mitochondrion] + 4 H+ [cytoplasm] + 2 H2O [mitochondrion]. cytochrome c oxidase Complex IV, encoded by KAL6752690.1. MetaNetX MNXR96971.
- H+ + Nicotinamide adenine dinucleotide - reduced + Ubiquinone => Nicotinamide adenine dinucleotide + Ubiquinol in the mitochondrion. NADH:ubiquinone oxidoreductase Complex I, encoded by KAL6756599.1. Rhea 29107; MetaNetX MNXR101872.

Subsystem: G_Oxidative phosphorylation